Cardiolipin Biosynthesis CL(i-14:0/19:0/19:0/i-20:0) (PW247413)

Organism: Homo sapiens
Category: Metabolic

Summary:
Cardiolipin (CL) is an important component of the inner mitochondrial membrane where it constitutes about 20% of the total lipid composition. It is essential for the optimal function of numerous enzymes that are involved in mitochondrial energy metabolism (Wikipedia). Cardiolipin biosynthesis occurs mainly in the mitochondria, but there also exists an alternative synthesis route for CDP-diacylglycerol that takes place in the endoplasmic reticulum. This second route may supplement this pathway. All membrane-localized enzymes are coloured dark green in the image. First, dihydroxyacetone phosphate (or glycerone phosphate) from glycolysis is used by the cytosolic enzyme glycerol-3-phosphate dehydrogenase [NAD(+)] to synthesize sn-glycerol 3-phosphate. Second, the mitochondrial outer membrane enzyme glycerol-3-phosphate acyltransferase esterifies an acyl-group to the sn-1 position of sn-glycerol 3-phosphate to form 1-acyl-sn-glycerol 3-phosphate (lysophosphatidic acid or LPA). Third, the enzyme 1-acyl-sn-glycerol-3-phosphate acyltransferase converts LPA into phosphatidic acid (PA or 1,2-diacyl-sn-glycerol 3-phosphate) by esterifying an acyl-group to the sn-2 position of the glycerol backbone. PA is then transferred to the inner mitochondrial membrane to continue cardiolipin synthesis. Fourth, magnesium-dependent phosphatidate cytidylyltransferase catalyzes the conversion of PA into CDP-diacylglycerol. Fifth, CDP-diacylglycerol--glycerol-3-phosphate 3-phosphatidyltransferase synthesizes phosphatidylglycerophosphate (PGP). Sixth, phosphatidylglycerophosphatase and protein-tyrosine phosphatase dephosphorylates PGP to form phosphatidylglycerol (PG). Last, cardiolipin synthase catalyzes the synthesis of cardiolipin by transferring a phosphatidyl group from a second CDP-diacylglycerol to PG. It requires a divalent metal cation cofactor.

Proteins:
Glycerol-3-phosphate dehydrogenase [NAD(+)], cytoplasmic (GPD1, P21695); 1-Acyl-sn-glycerol-3-phosphate acyltransferase epsilon (AGPAT5, Q9NUQ2); Phosphatidate cytidylyltransferase 2 (CDS2, O95674); CDP-diacylglycerol--glycerol-3-phosphate 3-phosphatidyltransferase, mitochondrial (PGS1, Q32NB8); Phosphatidylglycerophosphatase and protein-tyrosine phosphatase 1 (PTPMT1, Q8WUK0); Cardiolipin synthase (CRLS1, Q9UJA2); Glycerol-3-phosphate acyltransferase

Genes in the diagram:
GPAM

Metabolites:
Coenzyme A; Cytidine monophosphate; Cytidine triphosphate; Dihydroxyacetone phosphate; Glycerol 3-phosphate; Hydrogen Ion; Isotetradecanoyl-CoA; LysoPA(i-14:0/0:0); NAD; NADH; Nonadecanoyl-CoA; PG(16:0/16:0); Phosphate; Pyrophosphate; Water

Reactions among these elements:
1. Dihydroxyacetone phosphate + NADH => Glycerol 3-phosphate + NAD; catalysed by Glycerol-3-phosphate dehydrogenase [NAD(+)], cytoplasmic (GPD1)
2. Isotetradecanoyl-CoA + Glycerol 3-phosphate => Coenzyme A + LysoPA(i-14:0/0:0); catalysed by Glycerol-3-phosphate acyltransferase (GPAM)

References:
PMID 16678169, PMID 21173190, PMID 22409430, PMID 16460752